A KEGG organism pathway
Organism: Patiriisocius sp. Uisw_017 (Prokaryotes > Bacteria > Bacteroidota > Patiriisocius)
Derived from the reference map by orthology, which does not show that the pathway is active here.
Only part of this genome's gene assignments is listed here.

Reactions:
  (R)-Methylmalonyl-CoA <=> Succinyl-CoA (R00833, EC 5.4.99.2). Catalysed by methylmalonyl-CoA mutase: scpA (ABXT67_16275).
  Propanoyl-CoA <=> Propionyladenylate. Propionyladenylate + CoA <=> AMP + Propanoyl-CoA (R00926, EC 6.2.1.1). Catalysed by acetyl-CoA synthetase: acs (ABXT67_04455).
  Propionyladenylate <=> Propanoate. ATP + Propanoate <=> Diphosphate + Propionyladenylate (R01354, EC 6.2.1.1). Catalysed by acetyl-CoA synthetase: acs.
  Enzyme N6-(dihydrolipoyl)lysine => Enzyme N6-(lipoyl)lysine. Enzyme N6-(dihydrolipoyl)lysine + NAD+ <=> Enzyme N6-(lipoyl)lysine + NADH + H+ (R07618, EC 1.8.1.4). Catalysed by dihydrolipoyl dehydrogenase: lpdA (ABXT67_11890), lpdA (ABXT67_15045).
  Acetyl-CoA => Malonyl-CoA. ATP + Acetyl-CoA + HCO3- <=> ADP + Orthophosphate + Malonyl-CoA (R00742, EC 6.4.1.2). Catalysed by acetyl-CoA carboxylase, biotin carboxylase subunit: accC (ABXT67_05225); acetyl-CoA carboxylase carboxyl transferase subunit beta: accD (ABXT67_02170).
  Succinate <=> Succinyl-CoA. ATP + Succinate + CoA <=> ADP + Orthophosphate + Succinyl-CoA (R00405, EC 6.2.1.5). Catalysed by succinyl-CoA synthetase alpha subunit: sucD (ABXT67_13355); succinyl-CoA synthetase beta subunit: sucC (ABXT67_10810).

The pathway described above: Propanoate metabolism - Patiriisocius sp. Uisw_017
KEGG pathway pati00640
Class: Metabolism > Carbohydrate metabolism
